One subsystem of 380_genome (pavan-kumar-s/community_modelling), a genome-scale metabolic model of an organism or community that the file does not name: 8 reactions and 1 gene.

reaction | equation | compartment | EC | gene rule | PMID
gamma-Amino-gamma-cyanobutanoate aminohydrolase | 2 H2O + H+ + 4-Amino-4-cyanobutanoic acid → NH3 + L-Glutamate | cytosol | 3.5.5.1 | NODE_2_552545_553534 | -
3-Indoleacetonitrile aminohydrolase | 2 H2O + 3-Indoleacetonitrile → NH3 + Indoleacetate | cytosol | 3.5.5.1 | NODE_2_552545_553534 | -
alpha-Aminopropiononitrile aminohydrolase | 2 H2O + H+ + alpha-Aminopropiononitrile ⇌ NH3 + Alanine | cytosol | 3.5.5.1 | NODE_2_552545_553534 | -
Nitrile aminohydrolase | 2 H2O + Cyanobenzene → NH3 + Benzoate | cytosol | 3.5.5.1 | NODE_2_552545_553534 | -
phenylacetonitrile aminohydrolase | 2 H2O + H+ + Benzyl cyanide → NH3 + PACT | cytosol | 3.5.5.1 | NODE_2_552545_553534 | -
alpha-Aminopropiononitrile aminohydrolase | 2 H2O + H+ + alpha-Aminopropiononitrile ⇌ NH3 + L-Alanine | cytosol | 3.5.5.1 | NODE_2_552545_553534 | -
gamma-Amino-gamma-cyanobutanoate aminohydrolase | 2 H2O + H+ + 4-Amino-4-cyanobutanoic acid ⇌ NH3 + D-Glutamate | cytosol | 3.5.5.1 | NODE_2_552545_553534 | -
alpha-Aminopropiononitrile aminohydrolase | 2 H2O + H+ + alpha-Aminopropiononitrile ⇌ NH3 + D-Alanine | cytosol | 3.5.5.1 | NODE_2_552545_553534 | -

Subsystem: indole-3-acetate biosynthesis V (bacteria and fungi)